Ubiquinone and other terpenoid-quinone biosynthesis in Oscillibacter sp KLE 1745
Subsystem of AGORA2 Oscillibacter sp KLE 1745, a genome-scale metabolic model of Oscillibacter sp KLE 1745, version 2.01. It holds 15 reactions and 1 gene.
Reactions are grouped by the subsystem they have in other AGORA2 strains.

1. Chorismate pyruvate lyase (CHRPL), EC 4.1.3.40
   chorismate -> 4-hydroxybenzoate + Pyruvate  (cytoplasm)

2. Hydroxybenzoate octaprenyltransferase (HBZOPT), EC 2.5.1.39
   4-hydroxybenzoate + all-trans-Octaprenyl diphosphate -> 3-Octaprenyl-4-hydroxybenzoate + Diphosphate  (cytoplasm)

3. Octaprenyl-hydroxybenzoate decarboxylase (OPHBDC), EC 4.1.1.-
   3-Octaprenyl-4-hydroxybenzoate + proton -> 2-Octaprenylphenol + Carbon dioxide  (cytoplasm)

4. 2-Octaprenylphenol hydroxylase (anaerobic) (OPHHX3)
   2-Octaprenylphenol + 2 ATP + 3 Water + Nicotinamide adenine dinucleotide -> 2-Octaprenyl-6-hydroxyphenol + 2 ADP + 3 proton + Nicotinamide adenine dinucleotide - reduced + 2 hydrogenphosphate  (cytoplasm)

5. 2-octaprenyl-6-hydroxyphenol methylase (OHPHM), EC 2.1.1.222, 2.1.1.64
   2-Octaprenyl-6-hydroxyphenol + S-Adenosyl-L-methionine -> 2-Octaprenyl-6-methoxyphenol + S-Adenosyl-L-homocysteine + proton  (cytoplasm)

6. 2-octaprenyl-6-methoxyphenol hydroxylase (anaerobic) (OMPHHX3), EC 1.14.13.-
   2-Octaprenyl-6-methoxyphenol + 2 ATP + 3 Water + Nicotinamide adenine dinucleotide -> 2-Octaprenyl-6-methoxy-1,4-benzoquinol + 2 ADP + 3 proton + Nicotinamide adenine dinucleotide - reduced + 2 hydrogenphosphate  (cytoplasm)

7. 2-Octaprenyl-6-methoxy-benzoquinol methylase (OMBZLM), EC 2.1.1.201
   2-Octaprenyl-6-methoxy-1,4-benzoquinol + S-Adenosyl-L-methionine -> 2-Octaprenyl-3-methyl-6-methoxy- 1,4-benzoquinol + S-Adenosyl-L-homocysteine + proton  (cytoplasm)

8. 2-Octaprenyl-3-methyl-6-methoxy-1,4-benzoquinol hydroxylase (anaerobic) (OMMBLHX3), EC 1.14.13.-
   2-Octaprenyl-3-methyl-6-methoxy- 1,4-benzoquinol + 2 ATP + 3 Water + Nicotinamide adenine dinucleotide -> 2-Octaprenyl-3-methyl-5-hydroxy-6-methoxy-1,4-benzoquinol + 2 ADP + 3 proton + Nicotinamide adenine dinucleotide - reduced + 2 hydrogenphosphate  (cytoplasm)

9. 3-Dimethylubiquinonol 3-methyltransferase (DMQMT), EC 2.1.1.64
   2-Octaprenyl-3-methyl-5-hydroxy-6-methoxy-1,4-benzoquinol + S-Adenosyl-L-methionine -> S-Adenosyl-L-homocysteine + proton + Ubiquinol-8  (cytoplasm)

10. S-adenosylmethione:2-demthylmenaquinone methyltransferase (menaquinone 7), reversed (AMMQT7rev), EC 2.1.1.163
   S-Adenosyl-L-homocysteine + proton + Menaquinone 7 -> 2-Demethylmenaquinone 7 + S-Adenosyl-L-methionine  (cytoplasm)

11. 1,4-dihydroxy-2-naphthoate polyprenyltransferase (DHNAOT7), EC 2.5.1.74
   2-Demethylmenaquinone 7 + Carbon dioxide + Nicotinamide adenine dinucleotide - reduced + Diphosphate -> 1,4-Dihydroxy-2-naphthoate + all-trans-Heptaprenyl diphosphate + Nicotinamide adenine dinucleotide  (cytoplasm)

12. 1,4-dihydroxy-2-naphthoate octaprenyltransferase (DHNAOT4), EC 2.5.1.74
   1,4-Dihydroxy-2-naphthoate + proton + all-trans-Octaprenyl diphosphate -> 2-Demethylmenaquinol 8 + Carbon dioxide + Diphosphate  (cytoplasm)

13. S-adenosylmethione:2-demthylmenaquinole methyltransferase (menaquinone 8) (AMMQLT8), EC 2.1.1.163
   2-Demethylmenaquinol 8 + S-Adenosyl-L-methionine -> S-Adenosyl-L-homocysteine + proton + Menaquinol 8  (cytoplasm)

14. 2-heptaprenyl-1,4-naphthoquinone methyltransferase (EC 2.1.1.163) (PHYQS), EC 2.1.1.-
   S-Adenosyl-L-methionine + Demethylphylloquinone <-> S-Adenosyl-L-homocysteine + proton + phylloquinone  (cytoplasm)
   Genes: HMPREF1546_RS11820

15. S-adenosylmethione:2-demthylmenaquinone methyltransferase (menaquinone 8) (AMMQT8)
   2-Demethylmenaquinone 8 + S-Adenosyl-L-methionine -> S-Adenosyl-L-homocysteine + proton + Menaquinone 8  (cytoplasm)
   Genes: HMPREF1546_RS11820